iCZ843_M_2 (abzuniga22/gem3): Nitrogen metabolism
Organism: an organism or community that the file does not name
6 reactions and 8 genes.
The model file names no subsystems; reactions are grouped by the subsystem or pathway that their identifiers have in BiGG, VMH, KEGG or MetaCyc, so a group may be only a fragment of its pathway.

1. carbamoyl-phosphate synthase (ammonia), EC 6.3.4.16
   2 ATP + CO2 + H2O + Ammonium -> 2 ADP + Carbamoyl phosphate + 3 H+ + Phosphate  (chloroplast)
   Genes: augustus_masked_Scaffold_835-abinit-gene-0.5

2. Ammonia:ferredoxin oxidoreductase, EC 1.7.7.1
   6 Reduced ferredoxin + 8 H+ + Nitrite -> 6 Oxidized ferredoxin + 2 H2O + Ammonium  (chloroplast)
   Genes: (maker_Scaffold_390-augustus-gene-0.118 and maker_Scaffold_1065-augustus-gene-0.34) or (maker_Scaffold_390-augustus-gene-0.118 and augustus_masked_Scaffold_10-abinit-gene-0.1) or (maker_Scaffold_390-augustus-gene-0.118 and augustus_masked_Scaffold_116-abinit-gene-0.3) or (maker_Scaffold_390-augustus-gene-0.118 and augustus_masked_Scaffold_724-abinit-gene-0.14)

3. nitric oxide, NADH2:oxygen oxidoreductase, EC 1.14.12.17
   Nicotinamide adenine dinucleotide - reduced + 2 Nitric oxide + 2 O2 -> H+ + Nicotinamide adenine dinucleotide + 2 Nitrate  (cytoplasm)

4. nitrate reductase (NADH), EC 1.7.1.1, 1.7.1.2
   H+ + Nicotinamide adenine dinucleotide - reduced + Nitrate -> H2O + Nicotinamide adenine dinucleotide + Nitrite  (cytoplasm)
   Genes: maker_Scaffold_390-augustus-gene-0.112

5. nitric oxide, NADPH2:oxygen oxidoreductase, EC 1.14.12.17
   Nicotinamide adenine dinucleotide phosphate - reduced + 2 Nitric oxide + 2 O2 -> H+ + Nicotinamide adenine dinucleotide phosphate + 2 Nitrate  (cytoplasm)

6. urea carboxylase, mitochondria, EC 6.3.4.6
   ATP + Bicarbonate + Urea -> ADP + Allophanate + 2 H+ + Phosphate  (mitochondrion)
   Genes: augustus_masked_Scaffold_805-abinit-gene-0.15